One subsystem of HOT1A3_NCBI_EC_numbers_nogap_model_SEED_model (wosnat/HOT1A3-model), a genome-scale metabolic model of an organism or community that the file does not name: 4 reactions and 8 genes.
The model file names no subsystems; reactions are grouped by the subsystem or pathway that their identifiers have in BiGG, VMH, KEGG or MetaCyc, so a group may be only a fragment of its pathway.

- H2O + cis-2-Methyl-5-isopropylhexa-2,5-dienoyl-CoA <-> 3-Hydroxy-2,6-dimethyl-5-methylene-heptanoyl-CoA in the cytosol_0. cis-2-Methyl-5-isopropylhexa-2,5-dienoyl-CoA hydro-lyase (EC 4.2.1.17), encoded by ACZ81_RS06160.
- H2O + trans-2-Methyl-5-isopropylhexa-2,5-dienoyl-CoA <-> 3-Hydroxy-2,6-dimethyl-5-methylene-heptanoyl-CoA in the cytosol_0. trans-2-Methyl-5-isopropylhexa-2,5-dienoyl-CoA hydro-lyase (EC 4.2.1.17), encoded by ACZ81_RS06160.
- CoA + 2,6-Dimethyl-5-methylene-3-oxo-heptanoyl-CoA <-> Propionyl-CoA + 3-Isopropylbut-3-enoyl-CoA in the cytosol_0. 2,6-Dimethyl-5-methylene-3-oxo-heptanoyl-CoA C-acetyltransferase (EC 2.3.1.-), encoded by ACZ81_RS13790 or ACZ81_RS05380 or ACZ81_RS13925 or ACZ81_RS05590 or ACZ81_RS10455 or ACZ81_RS04785.
- H2O + Perillyl-CoA <-> 2-Hydroxy-4-isopropenylcyclohexane-1-carboxyl-CoA in the cytosol_0. 2-hydroxy-4-isopropenylcyclohexane-1-carboxyl-CoA hydro-lyase (EC 4.2.1.-), encoded by ACZ81_RS00075.

Subsystem: Limonene and pinene degradation